One subsystem of B_thetaiotaomicron_VPI5482 (cumbof/muODE), a genome-scale metabolic model of an organism or community that the file does not name: 62 reactions and 15 genes.

reaction | equation | compartment | EC | gene rule | PMID
ATP:D-fructose 6-phosphotransferase | ATP + D-Fructose → H+ + ADP + D-fructose-6-phosphate | cytosol | 2.7.1.1, 2.7.1.2 | NC_004663_1_2548 | -
ATP:D-fructose-6-phosphate 1-phosphotransferase | ATP + D-fructose-6-phosphate → H+ + ADP + D-fructose-1,6-bisphosphate | cytosol | 2.7.1.11 | NC_004663_1_1135 or NC_004663_1_2118 or NC_004663_1_3441 | -
D-fructose-1,6-bisphosphate D-glyceraldehyde-3-phosphate-lyase (glycerone-phosphate-forming) | D-fructose-1,6-bisphosphate ⇌ Glycerone-phosphate + Glyceraldehyde3-phosphate | cytosol | 4.1.2.13 | NC_004663_1_1139 or NC_004663_1_1701 or NC_004663_1_1734 | -
Sedoheptulose 1,7-bisphosphate D-glyceraldehyde-3-phosphate-lyase | Sedoheptulose 1,7-bisphosphate ⇌ Glycerone-phosphate + D-Erythrose4-phosphate | cytosol | 4.1.2.13 | NC_004663_1_1139 or NC_004663_1_1701 or NC_004663_1_1734 | -
D-Fructose 1-phosphate D-glyceraldehyde-3-phosphate-lyase | D-fructose-1-phosphate ⇌ Glycerone-phosphate + D-Glyceraldehyde | cytosol | 4.1.2.13 | NC_004663_1_1139 or NC_004663_1_1701 or NC_004663_1_1734 | -
beta-D-fructose-1,6-bisphosphate D-glyceraldehyde-3-phosphate-lyase (glycerone-phosphate-forming) | 1,6-di-O-phosphonato-beta-D-fructofuranose ⇌ Glycerone-phosphate + Glyceraldehyde3-phosphate | cytosol | 4.1.2.13 | NC_004663_1_1139 or NC_004663_1_1701 or NC_004663_1_1734 | -
CTP:D-fructose-6-phosphate 1-phosphotransferase | CTP + D-fructose-6-phosphate → H+ + CDP + D-fructose-1,6-bisphosphate | cytosol | 2.7.1.11 | NC_004663_1_1135 or NC_004663_1_2118 or NC_004663_1_3441 | -
UTP:D-fructose-6-phosphate 1-phosphotransferase | UTP + D-fructose-6-phosphate → H+ + UDP + D-fructose-1,6-bisphosphate | cytosol | 2.7.1.11 | NC_004663_1_1135 or NC_004663_1_2118 or NC_004663_1_3441 | -
ITP:D-fructose-6-phosphate 1-phosphotransferase | ITP + D-fructose-6-phosphate → H+ + IDP + D-fructose-1,6-bisphosphate | cytosol | 2.7.1.11 | NC_004663_1_1135 or NC_004663_1_2118 or NC_004663_1_3441 | -
D-glucose-6-phosphate aldose-ketose-isomerase | D-glucose-6-phosphate ⇌ D-fructose-6-phosphate | cytosol | 5.3.1.9 | NC_004663_1_2180 or NC_004663_1_3311 or NC_004663_1_4212 | -
beta-D-Glucose 6-phosphate ketol-isomerase | beta-D-Glucose 6-phosphate ⇌ D-fructose-6-phosphate | cytosol | 5.3.1.9 | NC_004663_1_2180 or NC_004663_1_3311 or NC_004663_1_4212 | -
ITP:D-fructose 6-phosphotransferase | D-Fructose + ITP → H+ + IDP + D-fructose-6-phosphate | cytosol | 2.7.1.1, 2.7.1.2 | NC_004663_1_2548 | -
dATP:D-fructose 6-phosphotransferase | D-Fructose + dATP → H+ + D-fructose-6-phosphate + dADP | cytosol | 2.7.1.1, 2.7.1.2 | NC_004663_1_2548 | -
ATP:D-mannose 6-phosphotransferase | ATP + D-Mannose → H+ + ADP + D-mannose-6-phosphate | cytosol | 2.7.1.1, 2.7.1.2 | NC_004663_1_2548 | -
ITP:D-mannose 6-phosphotransferase | ITP + D-Mannose → H+ + IDP + D-mannose-6-phosphate | cytosol | 2.7.1.1, 2.7.1.2 | NC_004663_1_2548 | -
dATP:D-mannose 6-phosphotransferase | dATP + D-Mannose → H+ + dADP + D-mannose-6-phosphate | cytosol | 2.7.1.1, 2.7.1.2 | NC_004663_1_2548 | -
ATP:beta-D-glucose 6-phosphotransferase | beta-D-Glucose + ATP → H+ + ADP + beta-D-Glucose 6-phosphate | cytosol | 2.7.1.1, 2.7.1.2 | NC_004663_1_2548 | -
alpha-D-Glucose 6-phosphate ketol-isomerase | D-glucose-6-phosphate ⇌ beta-D-Glucose 6-phosphate | cytosol | 5.3.1.9 | NC_004663_1_2180 or NC_004663_1_3311 or NC_004663_1_4212 | -
ATP:Sedoheptulose 7-phosphate 1-phosphotransferase | ATP + Sedoheptulose7-phosphate → H+ + ADP + Sedoheptulose 1,7-bisphosphate | cytosol | 2.7.1.11 | NC_004663_1_1135 or NC_004663_1_2118 or NC_004663_1_3441 | -
CTP:Sedoheptulose 7-phosphate 1-phosphotransferase | CTP + Sedoheptulose7-phosphate → H+ + CDP + Sedoheptulose 1,7-bisphosphate | cytosol | 2.7.1.11 | NC_004663_1_1135 or NC_004663_1_2118 or NC_004663_1_3441 | -
UTP:Sedoheptulose 7-phosphate 1-phosphotransferase | UTP + Sedoheptulose7-phosphate → H+ + UDP + Sedoheptulose 1,7-bisphosphate | cytosol | 2.7.1.11 | NC_004663_1_1135 or NC_004663_1_2118 or NC_004663_1_3441 | -
ITP:Sedoheptulose 7-phosphate 1-phosphotransferase | ITP + Sedoheptulose7-phosphate → H+ + IDP + Sedoheptulose 1,7-bisphosphate | cytosol | 2.7.1.11 | NC_004663_1_1135 or NC_004663_1_2118 or NC_004663_1_3441 | -
ATP:D-glucosamine 6-phosphotransferase | ATP + GLUM → H+ + ADP + D-Glucosamine phosphate | cytosol | 2.7.1.1, 2.7.1.2 | NC_004663_1_2548 | -
ITP:D-glucosamine 6-phosphotransferase | ITP + GLUM → H+ + IDP + D-Glucosamine phosphate | cytosol | 2.7.1.1, 2.7.1.2 | NC_004663_1_2548 | -
dATP:D-glucosamine 6-phosphotransferase | dATP + GLUM → H+ + D-Glucosamine phosphate + dADP | cytosol | 2.7.1.1, 2.7.1.2 | NC_004663_1_2548 | -
ATP:D-hexose 6-phosphotransferase | ATP + D-Hexose → ADP + D-Hexose 6-phosphate | cytosol | 2.7.1.1, 2.7.1.2 | NC_004663_1_2548 | -
ITP:D-hexose 6-phosphotransferase | ITP + D-Hexose → IDP + D-Hexose 6-phosphate | cytosol | 2.7.1.1, 2.7.1.2 | NC_004663_1_2548 | -
dATP:D-hexose 6-phosphotransferase | dATP + D-Hexose → dADP + D-Hexose 6-phosphate | cytosol | 2.7.1.1, 2.7.1.2 | NC_004663_1_2548 | -
ATP:D-hexose 6-phosphotransferase | ATP + Sorbitol → H+ + ADP + Sorbitol 6-phosphate | cytosol | 2.7.1.1, 2.7.1.2 | NC_004663_1_2548 | -
ITP:D-hexose 6-phosphotransferase | ITP + Sorbitol → H+ + IDP + Sorbitol 6-phosphate | cytosol | 2.7.1.1, 2.7.1.2 | NC_004663_1_2548 | -
dATP:D-hexose 6-phosphotransferase | dATP + Sorbitol → H+ + dADP + Sorbitol 6-phosphate | cytosol | 2.7.1.1, 2.7.1.2 | NC_004663_1_2548 | -
ATP:D-tagatose-6-phosphate 1-phosphotransferase | ATP + D-Tagatose 6-phosphate → H+ + ADP + D-Tagatose 1,6-biphosphate | cytosol | 2.7.1.11 | NC_004663_1_1135 or NC_004663_1_2118 or NC_004663_1_3441 | -
CTP:D-Tagatose 6-phosphate 1-phosphotransferase | CTP + D-Tagatose 6-phosphate → H+ + CDP + D-Tagatose 1,6-biphosphate | cytosol | 2.7.1.11 | NC_004663_1_1135 or NC_004663_1_2118 or NC_004663_1_3441 | -
UTP:D-Tagatose 6-phosphate 1-phosphotransferase | UTP + D-Tagatose 6-phosphate → H+ + UDP + D-Tagatose 1,6-biphosphate | cytosol | 2.7.1.11 | NC_004663_1_1135 or NC_004663_1_2118 or NC_004663_1_3441 | -
ITP:D-Tagatose 6-phosphate 1-phosphotransferase | ITP + D-Tagatose 6-phosphate → H+ + IDP + D-Tagatose 1,6-biphosphate | cytosol | 2.7.1.11 | NC_004663_1_1135 or NC_004663_1_2118 or NC_004663_1_3441 | -
D-glucose transport in via proton symport | H+ [extracellular space] + D-Glucose [extracellular space] → H+ [cytosol] + D-Glucose [cytosol] | several | - | NC_004663_1_2873 or NC_004663_1_349 or NC_004663_1_363 or NC_004663_1_3709 or NC_004663_1_4509 | -
ATP:D-glucose 6-phosphotransferase | D-Glucose + ATP → H+ + ADP + D-glucose-6-phosphate | cytosol | 2.7.1.1, 2.7.1.2 | NC_004663_1_2548 | -
ITP:D-glucose 6-phosphotransferase | D-Glucose + ITP → H+ + D-glucose-6-phosphate + IDP | cytosol | 2.7.1.1, 2.7.1.2 | NC_004663_1_2548 | -
dATP:D-glucose 6-phosphotransferase | D-Glucose + dATP → H+ + D-glucose-6-phosphate + dADP | cytosol | 2.7.1.1, 2.7.1.2 | NC_004663_1_2548 | -
ITP:D-glucose 6-phosphotransferase | ITP + ALPHA-D-GLUCOSE → H+ + IDP + 6-O-phosphonato-alpha-D-glucopyranose | cytosol | 2.7.1.1, 2.7.1.2 | NC_004663_1_2548 | -
alpha-D-Glucose 6-phosphate ketol-isomerase | 6-O-phosphonato-alpha-D-glucopyranose ⇌ 6-O-phosphonato-beta-D-fructofuranose | cytosol | 5.3.1.9 | NC_004663_1_2180 or NC_004663_1_3311 or NC_004663_1_4212 | -
CTP:D-fructose-6-phosphate 1-phosphotransferase | CTP + 6-O-phosphonato-beta-D-fructofuranose → H+ + CDP + 1,6-di-O-phosphonato-beta-D-fructofuranose | cytosol | 2.7.1.11 | NC_004663_1_1135 or NC_004663_1_2118 or NC_004663_1_3441 | -
UTP:D-fructose-6-phosphate 1-phosphotransferase | UTP + 6-O-phosphonato-beta-D-fructofuranose → H+ + UDP + 1,6-di-O-phosphonato-beta-D-fructofuranose | cytosol | 2.7.1.11 | NC_004663_1_1135 or NC_004663_1_2118 or NC_004663_1_3441 | -
ITP:D-fructose-6-phosphate 1-phosphotransferase | ITP + 6-O-phosphonato-beta-D-fructofuranose → H+ + IDP + 1,6-di-O-phosphonato-beta-D-fructofuranose | cytosol | 2.7.1.11 | NC_004663_1_1135 or NC_004663_1_2118 or NC_004663_1_3441 | -
ATP:D-fructose-6-phosphate 1-phosphotransferase | ATP + 6-O-phosphonato-beta-D-fructofuranose → H+ + ADP + 1,6-di-O-phosphonato-beta-D-fructofuranose | cytosol | 2.7.1.11 | NC_004663_1_1135 or NC_004663_1_2118 or NC_004663_1_3441 | -
ITP:D-glucose 6-phosphotransferase | beta-D-Glucose + ITP → H+ + IDP + beta-D-Glucose 6-phosphate | cytosol | 2.7.1.1, 2.7.1.2 | NC_004663_1_2548 | -
ATP:D-fructose 6-phosphotransferase | ATP + D-Fructose → H+ + ADP + 6-O-phosphonato-beta-D-fructofuranose | cytosol | 2.7.1.1, 2.7.1.2 | NC_004663_1_2548 | -
ITP:D-fructose 6-phosphotransferase | D-Fructose + ITP → H+ + IDP + 6-O-phosphonato-beta-D-fructofuranose | cytosol | 2.7.1.1, 2.7.1.2 | NC_004663_1_2548 | -
dATP:D-glucose 6-phosphotransferase | dATP + ALPHA-D-GLUCOSE → H+ + dADP + 6-O-phosphonato-alpha-D-glucopyranose | cytosol | 2.7.1.1, 2.7.1.2 | NC_004663_1_2548 | -
dATP:D-glucose 6-phosphotransferase | beta-D-Glucose + dATP → H+ + dADP + beta-D-Glucose 6-phosphate | cytosol | 2.7.1.1, 2.7.1.2 | NC_004663_1_2548 | -
dATP:D-fructose 6-phosphotransferase | D-Fructose + dATP → H+ + dADP + 6-O-phosphonato-beta-D-fructofuranose | cytosol | 2.7.1.1, 2.7.1.2 | NC_004663_1_2548 | -
ATP:D-mannose 6-phosphotransferase | ATP + ALPHA-D-MANNOSE → H+ + ADP + D-mannose-6-phosphate | cytosol | 2.7.1.1, 2.7.1.2 | NC_004663_1_2548 | -
ATP:D-mannose 6-phosphotransferase | ATP + beta-D-Mannose → H+ + ADP + D-mannose-6-phosphate | cytosol | 2.7.1.1, 2.7.1.2 | NC_004663_1_2548 | -
ITP:D-mannose 6-phosphotransferase | ITP + ALPHA-D-MANNOSE → H+ + IDP + D-mannose-6-phosphate | cytosol | 2.7.1.1, 2.7.1.2 | NC_004663_1_2548 | -
ITP:D-mannose 6-phosphotransferase | ITP + beta-D-Mannose → H+ + IDP + D-mannose-6-phosphate | cytosol | 2.7.1.1, 2.7.1.2 | NC_004663_1_2548 | -
dATP:D-mannose 6-phosphotransferase | dATP + ALPHA-D-MANNOSE → H+ + dADP + D-mannose-6-phosphate | cytosol | 2.7.1.1, 2.7.1.2 | NC_004663_1_2548 | -
dATP:D-mannose 6-phosphotransferase | dATP + beta-D-Mannose → H+ + dADP + D-mannose-6-phosphate | cytosol | 2.7.1.1, 2.7.1.2 | NC_004663_1_2548 | -
ATP:alpha-D-glucose 6-phosphotransferase | ATP + ALPHA-D-GLUCOSE → H+ + ADP + 6-O-phosphonato-alpha-D-glucopyranose | cytosol | 2.7.1.1, 2.7.1.2 | NC_004663_1_2548 | -
ATP:D-glucosamine 6-phosphotransferase | ATP + beta-D-Glucosamine → H+ + ADP + D-Glucosamine phosphate | cytosol | 2.7.1.1, 2.7.1.2 | NC_004663_1_2548 | -
ITP:D-glucosamine 6-phosphotransferase | ITP + beta-D-Glucosamine → H+ + IDP + D-Glucosamine phosphate | cytosol | 2.7.1.1, 2.7.1.2 | NC_004663_1_2548 | -
dATP:D-glucosamine 6-phosphotransferase | dATP + beta-D-Glucosamine → H+ + D-Glucosamine phosphate + dADP | cytosol | 2.7.1.1, 2.7.1.2 | NC_004663_1_2548 | -
ATP:D-fructose 6-phosphotransferase | ATP + FRUCTOSE → H+ + ADP + 6-O-phosphonato-beta-D-fructofuranose | cytosol | 2.7.1.1, 2.7.1.2 | NC_004663_1_2548 | -

Subsystem: 1,3-propanediol biosynthesis (engineered)